filtered-Reactions.tbl (DriesClose/Validation-PaRMMoSaHN): glucosinolate biosynthesis from homomethionine
Organism: an organism or community that the file does not name
7 reactions and 2 genes.

- H2O + L-Cysteine -> Pyruvate + H+ + NH3 + H2S in the cytosol. L-Cysteine hydrogen-sulfide-lyase (deaminating; pyruvate-forming) (EC 4.4.1.1, 4.2.1.15), encoded by BPNJPA_09045 or BPNJPA_14750. KEGG R00782; MetaNetX MNXR96994.
- H2O + L-Cystine <-> Pyruvate + NH3 + Thiocysteine in the cytosol. L-Cystine L-Cysteine-lyase (deaminating) (EC 4.4.1.1, 4.2.1.15), encoded by BPNJPA_09045 or BPNJPA_14750. KEGG R02408; MetaNetX MNXR96943.
- H2O + Cystathionine -> Pyruvate + NH3 + Homocysteine in the cytosol. Cystathionine L-homocysteine-lyase (deaminating) (EC 4.4.1.13, 4.4.1.6, 4.4.1.8), encoded by BPNJPA_14750.
- H2O + Selenocystathionine -> Pyruvate + NH3 + Selenohomocysteine in the cytosol. Selenocystathionine L-homocysteine-lyase (deaminating) (EC 4.4.1.13, 4.4.1.6, 4.4.1.8), encoded by BPNJPA_14750. KEGG R04941; MetaNetX MNXR104316.
- H+ + H2O + S-Alkyl-L-cysteine -> Pyruvate + NH3 + Alkyl thiol in the cytosol. S-Alkyl-L-cysteine alkylthiol-lyase (deaminating) (EC 4.4.1.13, 4.4.1.6, 4.4.1.8), encoded by BPNJPA_14750. KEGG R02953; MetaNetX MNXR107849.
- H+ + H2O + S-Aryl-L-cysteine -> Pyruvate + NH3 + RSH in the cytosol. RS-CH2-CH(NH3+)COO- thiol-lyase (deaminating) (EC 4.4.1.13, 4.4.1.6, 4.4.1.8), encoded by BPNJPA_14750. KEGG R03528; MetaNetX MNXR108231.
- H2O + (2R)-2-azaniumyl-4-{[(2R)-2-azaniumyl-2-carboxylatoethyl]sulfanyl}butanoate -> Pyruvate + NH3 + Homocysteine in the cytosol. L-cystathionine L-homocysteine-lyase (deaminating; pyruvate-forming) (EC 4.4.1.13, 4.4.1.6, 4.4.1.8), encoded by BPNJPA_14750.

Genes: BPNJPA_09045, BPNJPA_14750